AGORA 1.03 Acinetobacter junii SH205: Nitrogen metabolism
Organism: Acinetobacter junii SH205
8 reactions and 11 genes.

1. carbamate hydro-lyase (CBMTHL2)
   Carbamate + 2 proton <-> carbon dioxide + Ammonium  (cytosol)

2. nitric oxide dioxygenase (NODOx), EC 1.14.12.17
   Nicotinamide adenine dinucleotide - reduced + 2 Nitric oxide + 2 O2 -> proton + Nicotinamide adenine dinucleotide + 2 Nitrate  (cytosol)
   Genes: 575587.3.peg.2056

3. Nitrate reductase (Ubiquinol-8) (NO3R1)
   2 proton [cytosol] + Nitrate [cytosol] + Ubiquinol-8 [cytosol] -> Water [cytosol] + 2 proton [extracellular space] + Nitrite [cytosol] + Ubiquinone-8 [cytosol]
   Genes: (575587.3.peg.2929 and 575587.3.peg.2930 and 575587.3.peg.2931 and 575587.3.peg.2932) or 575587.3.peg.975

4. Nitrate reductase (Menaquinol-8) (NO3R2)
   2 proton [cytosol] + Menaquinol 8 [cytosol] + Nitrate [cytosol] -> Water [cytosol] + 2 proton [extracellular space] + Menaquinone 8 [cytosol] + Nitrite [cytosol]
   Genes: (575587.3.peg.2929 and 575587.3.peg.2930 and 575587.3.peg.2931 and 575587.3.peg.2932) or (575587.3.peg.975 and 575587.3.peg.976 and 575587.3.peg.977)

5. nitrate reductase NADH (NTRARx)
   proton + Nicotinamide adenine dinucleotide - reduced + Nitrate -> Water + Nicotinamide adenine dinucleotide + Nitrite  (cytosol)
   Genes: HMPREF0026_01080

6. nitrate reductase NADPH (NTRARy)
   proton + Nicotinamide adenine dinucleotide phosphate - reduced + Nitrate -> Water + Nicotinamide adenine dinucleotide phosphate + Nitrite  (cytosol)
   Genes: HMPREF0026_01080

7. nitric oxide dioxygenase (NODOy), EC 1.14.12.17
   Nicotinamide adenine dinucleotide phosphate - reduced + 2 Nitric oxide + 2 O2 -> proton + Nicotinamide adenine dinucleotide phosphate + 2 Nitrate  (cytosol)
   Genes: 575587.3.peg.2056

8. Ureidoglycolate hydrolase (UGLYCH), EC 3.5.1.116, 3.5.3.19
   Water + 2 proton + (-)-Ureidoglycolate -> carbon dioxide + glyoxylate + 2 Ammonium  (cytosol)
   Genes: 575587.3.peg.1127 or 575587.3.peg.2755